One subsystem of SRR9220388.asm1 (Gibbons-Lab/2021_microbiome_course_data), a genome-scale metabolic model of an organism or community that the file does not name: 8 reactions and 9 genes.
The model file names no subsystems; reactions are grouped by the subsystem or pathway that their identifiers have in BiGG, VMH, KEGG or MetaCyc, so a group may be only a fragment of its pathway.

1. Anthranilate synthase 2, EC 4.1.3.27
   Chorismate + Ammonium -> Anthranilate + H2O + H+ + Pyruvate  (cytosol)
   Genes: k141_1012_124 or k141_2541_84 or (k141_1012_124 and k141_2541_84) or (k141_1012_124 and k141_2810_90) or (k141_2541_83 and k141_2541_84)

2. Prephenate transaminase
   L-Glutamate + H+ + Prephenate <-> L-Arogenate + 2-Oxoglutarate  (cytosol)
   Genes: k141_2234_86

3. L-Arogenate hydro-lyase, EC 4.2.1.51, 4.2.1.91
   L-Arogenate -> CO2 + H2O + L-Phenylalanine  (cytosol)
   Genes: k141_200_6

4. Phenylalanine racemase
   L-Phenylalanine <-> D-phenylalanine + 2 H+  (cytosol)

5. Quinate dehydrogenase  pyrroloquinoline quinone, EC 1.1.5.8, 1.1.99.25
   Pyrroloquinoline-quinone + Quinate <-> 3-Dehydroquinate + Reduced pyrroloquinoline-quinone  (cytosol)
   Genes: k141_523_17

6. Quinate dehydrogenase  NADP
   NADP+ + Quinate <-> 3-Dehydroquinate + H+ + NADPH  (cytosol)
   Genes: k141_2161_3

7. QSDH
   Pyrroloquinoline-quinone + Shikimate <-> 3-Dehydroshikimate + Reduced pyrroloquinoline-quinone  (cytosol)
   Genes: k141_523_17

8. SKDH_1
   3-Dehydroshikimate + H+ + NADH -> NAD+ + Shikimate  (cytosol)
   Genes: k141_2287_25

Subsystem: Phenylalanine, tyrosine and tryptophan biosynthesis